One subsystem of AGORA2 Burkholderia cenocepacia AU 1054, a genome-scale metabolic model of Burkholderia cenocepacia AU 1054, version 2.01: 15 reactions and 43 genes.

- S-Alkyl-L-cysteine S-oxide <-> 2-aminoacrylic acid + Alkyl sulfenate in the cytosol. S-Alkyl-L-cysteine S-oxide alkyl-sulfenate-lyase, encoded by WP_011549713.1 or BCEN_RS31165.
- Menaquinol 8 + Phosphoadenosine phosphosulfate -> 2 H+ + Menaquinone 8 + adenosine 3,5-bismonophosphate(4-) + Sulfite in the cytosol. Adenosine phosphosulfate reductase (Menaquinol) (EC 1.8.4.8), encoded by 331271.8.1940_12.peg.
- AMP + FAD + 2 H+ + Sulfite <-> 5-adenylyl sulfate(2-) + FADH2 in the cytosol. AMP,sulfite:(FAD) oxidoreductase (EC 1.8.99.2), encoded by BCEN_RS30175 and BCEN_RS30170. MetaNetX MNXR85785.
- 5 H+ + 3 NADPH + Sulfite -> 3 H2O + Hydrogen sulfide + 3 NADP+ in the cytosol. sulfite reductase (NADPH2) (EC 1.8.1.2), encoded by 331271.8.1942_14.peg or 331271.8.4017_15.peg.
- 2 Reduced glutathione + thiosulfate(2-) <-> Oxidized glutathione + Hydrogen sulfide + Sulfite in the cytosol. Thiosulfate thiol sulfurtransferase, encoded by BCEN_RS23500 or BCEN_RS27625 or BLS50_RS22190 [WP_041489420.1]. MetaNetX MNXR84885.
- 2 Aryl thiol + Hydroperoxide <-> H2O + alcohol + Oxidized thiol-containing reductant (R-S-S-R) in the cytosol. thiol-containing-reductant:hydroperoxide oxidoreductase, encoded by WP_011548217.1 or BLS50_RS15625 [WP_011549652.1] or BLS50_RS05945 [WP_011544504.1] or ahpC [WP_011547973.1] or BCEN_RS00410 or WP_011545433.1 or WP_011548797.1 or WP_011548833.1 or WP_011545172.1 or WP_011544995.1 or WP_011544591.1.
- Acetoacetate + Coenzyme M + NADP+ <-> CO2 + NADPH + 2-(2-Oxopropylthio)ethanesulfonate in the cytosol. 2-mercaptoethanesulfonate,acetoacetate:NADP+ oxidoreductase, encoded by trxB [WP_006476644.1].
- H2O + S-Methyl-3-phospho-1-thio-D-glycerate <-> H+ + S-Methyl-1-thio-D-glycerate + phosphate in the cytosol. S-Methyl-3-phospho-1-thio-D-glycerate phosphohydrolase, encoded by BCEN_RS12815.
- phosphate + Sulfoacetaldehyde -> Acetyl phosphate + H+ + Sulfite in the cytosol. Sulfoacetaldehyde acetyltransferase (EC 2.3.3.15), encoded by prpC [WP_006480321.1] or BCEN_RS27865 or BCEN_RS26390.
- ATP + GTP + H2O + sulfate -> 5-adenylyl sulfate(2-) + GDP + phosphate + Diphosphate in the cytosol. Sulfate adenyltransferase (EC 2.7.7.4), encoded by BCEN_RS09255 and BCEN_RS09250. MetaNetX MNXR69878.
- 2-Oxoglutarate + O2 + Taurine -> Aminoacetaldehyde + CO2 + H+ + Sulfite + Succinate in the cytosol. Taurine dioxygenase (EC 1.14.11.17), encoded by BCEN_RS21580 or BCEN_RS06130. MetaNetX MNXR69939.
- H2O + 2 H+ + thiocyanate <-> Carbonyl sulfide + Ammonium in the cytosol. thiocyanate aminohydrolase, encoded by BCEN_RS30260.
- Reduced FMN + O2 + Taurine -> Aminoacetaldehyde + FMN + H2O + H+ + Sulfite in the cytosol. FMN-dependent monooxygenase taurine, encoded by BCEN_RS20415 or BCEN_RS05350 or WP_011547821.1 or ssuD [WP_011545310.1] or WP_011547666.1 or BCEN_RS19560. MetaNetX MNXR82821.
- H2O + Phosphoadenosine phosphosulfate + Reduced thioredoxin -> AMP + 2 H+ + phosphate + Sulfite + Oxidized thioredoxin in the cytosol. AMP,sulfite:thioredoxin-disulfide oxidoreductase(adenosine-5-phosphosulfate-forming) (EC 1.8.4.10), encoded by BCEN_RS09260 and BCEN_RS09260. MetaNetX MNXR81713.
- H+ + NADPH + Oxidized thioredoxin <-> NADP+ + Reduced thioredoxin in the cytosol. Thioredoxin reductase (EC 1.8.1.9), encoded by BCEN_RS07265 or BCEN_RS08565 or BCEN_RS02420 or BCEN_RS15835 or WP_011546994.1. MetaNetX MNXR84310.

Subsystem: Sulfur metabolism